Phenylalanine metabolism in Escherichia coli KTE97
Subsystem of AGORA2 Escherichia coli KTE97, a genome-scale metabolic model of Escherichia coli KTE97, version 2.01. It holds 20 reactions and 27 genes.

- D-Erythrose 4-phosphate + H2O + Phosphoenolpyruvate → 2-Dehydro-3-deoxy-D-arabino-heptonate 7-phosphate + phosphate in the cytosol. 3-deoxy-D-arabino-heptulosonate 7-phosphate synthetase (EC 4.1.2.15), encoded by unknown genes and (WI1_RS21040 or WI1_RS19250 or WI1_RS14755 or WI1_RS10240).
- 2-Dehydro-3-deoxy-D-arabino-heptonate 7-phosphate → 3-Dehydroquinate + phosphate in the cytosol. 3-dehydroquinate synthase (EC 4.2.3.4), encoded by WP_000439850.1 or WI1_RS06315.
- 3-Dehydroquinate → 3-Dehydroshikimate + H2O in the cytosol. 3-dehydroquinate dehydratase, irreversible (EC 4.2.1.10), encoded by WI1_RS14815.
- 3-Dehydroshikimate + H+ + NADPH ⇌ NADP+ + Shikimate in the cytosol. shikimate dehydrogenase (EC 1.1.1.25), encoded by WI1_RS06835 or WI1_RS14820 or WP_000451246.1 or WP_000383469.1.
- NAD+ + Shikimate ⇌ 3-Dehydroshikimate + H+ + NADH in the cytosol. shikimate:NAD+ 3-oxidoreductase, encoded by WP_000383469.1.
- ATP + Shikimate → ADP + H+ + Shikimate 5-phosphate in the cytosol. shikimate kinase (EC 2.7.1.71), encoded by 1169370.3.3353_1.peg.
- Phosphoenolpyruvate + Shikimate 5-phosphate ⇌ 5-O-(1-Carboxyvinyl)-3-phosphoshikimate + phosphate in the cytosol. 3-phosphoshikimate 1-carboxyvinyltransferase (EC 2.5.1.19), encoded by 1169370.3.804_6.peg.
- 5-O-(1-Carboxyvinyl)-3-phosphoshikimate → chorismate + phosphate in the cytosol. chorismate synthase (EC 4.2.3.5), encoded by 1169370.3.2307.peg.
- chorismate → Prephenate in the cytosol. chorismate mutase (EC 5.4.99.5), encoded by 1169370.3.2533_10_13.peg or 1169370.3.2534_10_23.peg or 1169370.3.384_10.peg.
- L-Arogenate + 2-Oxoglutarate ⇌ L-glutamate + Prephenate in the cytosol. L-arogenate aminotransferase, encoded by WP_001297164.1 or WI1_RS07885.
- 2-Oxoglutarate + L-phenylalanine ⇌ L-glutamate + keto-phenylpyruvate in the cytosol. Phenylalanine Transaminase (EC 2.6.1.1, 2.6.1.42, 2.6.1.5, 2.6.1.57, 2.6.1.58, 2.6.1.9), encoded by 1169370.3.2001_20.peg or 1169370.3.2571_21.peg or 1169370.3.4151_16.peg or 1169370.3.824_16_21.peg or 1169370.3.824_16_21.peg or 1169370.3.916_21.peg.
- O2 + keto-phenylpyruvate → 2-Hydroxyphenylacetate + CO2 in the cytosol. Phenylpyruvate:Oxygen Oxidoreductase (Hydroxylating, Decarboxylating) (EC 1.13.11.27), encoded by WI1_RS01665 or WI1_RS01665.
- L-Arogenate + Oxaloacetate ⇌ L-aspartate + Prephenate in the cytosol. L-arogenate:2-oxoglutarate aminotransferase (EC 2.6.1.57), encoded by 1169370.3.2001_20.peg or 1169370.3.2571_21.peg or 1169370.3.4151_16.peg or 1169370.3.824_16_21.peg or 1169370.3.824_16_21.peg or 1169370.3.916_21.peg.
- H+ + Prephenate → CO2 + H2O + keto-phenylpyruvate in the cytosol. prephenate dehydratase (EC 4.2.1.51), encoded by 1169370.3.2533_10_13.peg.
- NADP+ + Quinate ⇌ 3-Dehydroquinate + H+ + NADPH in the cytosol. L-quinate:NADP+ 3-oxidoreductase, encoded by WP_000383469.1.
- NAD+ + Quinate ⇌ 3-Dehydroquinate + H+ + NADH in the cytosol. Quinate:NAD+ 5-oxidoreductase, encoded by WP_000383469.1.
- ATP + CoA + phenylacetate → AMP + phenylacetyl-CoA(4-) + Diphosphate in the cytosol. Phenylacetate Coenzyme A Ligase (EC 6.2.1.30), no gene assigned.
- H2O + O2 + phenylacetyl-CoA(4-) → cis-dihydrodiol derivative of phenylacetyl-CoA in the cytosol. predicted multicomponent oxygenase/reductase subunit for phenylacetic acid degradation (EC 1.14.13.149), no gene assigned.
- CoA + cis-dihydrodiol derivative of phenylacetyl-CoA + H2O → Acetyl-CoA + 3-hydroxyadipyl-CoA in the cytosol. Beta-ketoadipyl-CoA thiolase (EC 2.3.1.16), no gene assigned.
- H+ + L-phenylalanine → CO2 + 2-phenylethanamine in the cytosol. L-Phenylalanine Carboxy-Lyase (EC 4.1.1.28, 4.1.1.53), encoded by WI1_RS03065 or WP_001005579.1.